Carbon fixation pathways in prokaryotes - Wolbachia endosymbiont of Drosophila innubila
KEGG pathway weh00720
Organism: Wolbachia endosymbiont of Drosophila innubila (Prokaryotes > Bacteria > Alphaproteobacteria > Wolbachia)
Genes are placed on KEGG's reference pathway by orthology. The organism may not use every step.
Class: Metabolism > Energy metabolism

## Reductive citrate cycle (Arnon-Buchanan cycle) (module M00173, partly present)
Step 1: Acetyl-CoA => Pyruvate. Reaction R01196 or R10866. No gene is listed for this step.
Step 2: Pyruvate => Phosphoenolpyruvate. ATP + Pyruvate + Orthophosphate <=> AMP + Phosphoenolpyruvate + Diphosphate (R00206, EC 2.7.9.1). Catalysed by pyruvate, orthophosphate dikinase: ppdK (J4T77_03130).
Step 3: Phosphoenolpyruvate => Oxaloacetate. Reaction R00345. No gene is listed for this step.
Step 4: Oxaloacetate => (S)-Malate. (S)-Malate + NAD+ <=> Oxaloacetate + NADH + H+ (R00342, EC 1.1.1.37). Catalysed by malate dehydrogenase: mdh (J4T77_04900).
Step 5: (S)-Malate <=> Fumarate. (S)-Malate <=> Fumarate + H2O (R01082, EC 4.2.1.2). Catalysed by fumarate hydratase, class II: fumC (J4T77_01200).
Step 6: Fumarate <=> Succinate. Quinone + Succinate <=> Hydroquinone + Fumarate (R02164, EC 1.3.5.1). Catalysed by succinate dehydrogenase flavoprotein subunit: J4T77_01465; succinate dehydrogenase iron-sulfur subunit: J4T77_03680; succinate dehydrogenase cytochrome b subunit: sdhC (J4T77_06215); succinate dehydrogenase membrane anchor subunit: sdhD (J4T77_06220).
Step 7: Succinate => Succinyl-CoA. ATP + Succinate + CoA <=> ADP + Orthophosphate + Succinyl-CoA (R00405, EC 6.2.1.5). Catalysed by succinyl-CoA synthetase alpha subunit: sucD (J4T77_06145); succinyl-CoA synthetase beta subunit: sucC (J4T77_06150).
Step 8: Succinyl-CoA => 2-Oxoglutarate. Reaction R01197. No gene is listed for this step.
Step 9: 2-Oxoglutarate => Isocitrate. Isocitrate + NADP+ <=> 2-Oxoglutarate + CO2 + NADPH + H+ (R00267, EC 1.1.1.42). Catalysed by isocitrate dehydrogenase: icd (J4T77_04085).
Step 10: Isocitrate => cis-Aconitate. Isocitrate <=> cis-Aconitate + H2O (R01900, EC 4.2.1.3). Catalysed by aconitate hydratase: acnA (J4T77_00510).
Step 11: cis-Aconitate => Citrate. Citrate <=> cis-Aconitate + H2O (R01325, EC 4.2.1.3). Catalysed by aconitate hydratase: acnA.
Step 12: Citrate => (3S)-Citryl-CoA. Reaction R01322. No gene is listed for this step.
Step 13: (3S)-Citryl-CoA => Oxaloacetate + Acetyl-CoA. Reaction R00354. No gene is listed for this step.

## Further reactions
10-Formyltetrahydrofolate => 5,10-Methenyltetrahydrofolate. 5,10-Methenyltetrahydrofolate + H2O <=> 10-Formyltetrahydrofolate + H+ (R01655, EC 3.5.4.9). Catalysed by methylenetetrahydrofolate dehydrogenase (NADP+) / methenyltetrahydrofolate cyclohydrolase: folD (J4T77_02495).
5,10-Methenyltetrahydrofolate => 5,10-Methylenetetrahydrofolate. 5,10-Methylenetetrahydrofolate + NADP+ <=> 5,10-Methenyltetrahydrofolate + NADPH (R01220, EC 1.5.1.5). Catalysed by methylenetetrahydrofolate dehydrogenase (NADP+) / methenyltetrahydrofolate cyclohydrolase: folD.
